A KEGG organism pathway
Organism: Klebsiella variicola DSM 15968 (Prokaryotes > Bacteria > Enterobacteria > Klebsiella)
Projected from a reference pathway through KEGG orthologs, so not all of it need apply to this organism.

Reaction sequence 1
(1) Sulfate => Adenylyl sulfate. ATP + Sulfate <=> Diphosphate + Adenylyl sulfate (R00529, EC 2.7.7.4). Catalysed by sulfate adenylyltransferase subunit 1: SP68_09750; sulfate adenylyltransferase subunit 2: SP68_09755.
(2) Adenylyl sulfate => 3'-Phosphoadenylyl sulfate. ATP + Adenylyl sulfate <=> ADP + 3'-Phosphoadenylyl sulfate (R00509, EC 2.7.1.25). Catalysed by adenylylsulfate kinase: SP68_09745.
(3) 3'-Phosphoadenylyl sulfate => Sulfite. Thioredoxin + 3'-Phosphoadenylyl sulfate <=> Thioredoxin disulfide + Sulfite + Adenosine 3',5'-bisphosphate (R02021, EC 1.8.4.8). Catalysed by phosphoadenosine phosphosulfate reductase: SP68_09770.
(4) Sulfite => Hydrogen sulfide. Hydrogen sulfide + 3 NADP+ + 3 H2O <=> Sulfite + 3 NADPH + 3 H+ (R00858, EC 1.8.1.2). Catalysed by sulfite reductase (NADPH) flavoprotein alpha-component: SP68_09780; sulfite reductase (NADPH) hemoprotein beta-component: SP68_09775, SP68_19825.

Further reactions
* Hydrogen sulfide => L-Cysteine. O-Acetyl-L-serine + Hydrogen sulfide <=> L-Cysteine + Acetate (R00897, EC 2.5.1.47). Catalysed by cysteine synthase: SP68_07885, SP68_20525.

The pathway described above: Sulfur cycle - Klebsiella variicola DSM 15968
KEGG pathway kvq01320
Class: Pathway map

Modules complete in this genome
* Cysteine biosynthesis, serine => cysteine (M00021)
* Assimilatory sulfate reduction, sulfate => H2S (M00176)
